Peptide metabolism in an organism or community that the file does not name
Subsystem of Leaf187 (apachecolab/GEM-Generation-Pipeline), a genome-scale metabolic model of an organism or community that the file does not name. It holds 5 reactions and 1 gene.

reaction | equation | compartment | EC | gene rule | PMID
AMPEP1: Aminopeptidase | Gly asn L + H_2O ⇌ L-Asparagine + Glycine | cytosol | - | WP_023467576.1 | -
AMPEP8: Aminopeptidase | Gly glu L + H_2O ⇌ L-Glutamate + Glycine | cytosol | - | WP_023467576.1 | -
AMPEP5: Aminopeptidase | Ala L glu L + H_2O ⇌ L-Alanine + L-Glutamate | cytosol | - | WP_023467576.1 | -
AMPEP13: Aminopeptidase | Ala L asp L + H_2O ⇌ L-Alanine + L-Aspartate | cytosol | - | WP_023467576.1 | -
AMPEP14: Aminopeptidase | H_2O + H+ + Met L ala L C8H16N2O3S ⇌ L-Alanine + L-Methionine | cytosol | - | WP_023467576.1 | -